# Biosynthesis of nucleotide sugars - Brucella inopinata
KEGG pathway bio01250
Organism: Brucella inopinata (Prokaryotes > Bacteria > Alphaproteobacteria > Brucella)
The steps and any description are KEGG's general ones. This genome's genes are matched to them by orthology.
Class: Pathway map

UDP-MurNAc biosynthesis, Fru-6P => UDP-MurNAc (module M00995, complete in this genome):
Step 1: D-Fructose 6-phosphate => D-Glucosamine 6-phosphate. L-Glutamine + D-Fructose 6-phosphate <=> L-Glutamate + D-Glucosamine 6-phosphate (R00768, EC 2.6.1.16). Catalysed by glutamine---fructose-6-phosphate transaminase (isomerizing): nagB (BR141012304_20107), BR141012304_20448.
Step 2: D-Glucosamine 6-phosphate => alpha-D-Glucosamine 1-phosphate. alpha-D-Glucosamine 1-phosphate <=> D-Glucosamine 6-phosphate (R02060, EC 5.4.2.10). Catalysed by phosphoglucosamine mutase: BR141012304_11009.
Step 3: alpha-D-Glucosamine 1-phosphate => N-Acetyl-alpha-D-glucosamine 1-phosphate. Acetyl-CoA + alpha-D-Glucosamine 1-phosphate <=> CoA + N-Acetyl-alpha-D-glucosamine 1-phosphate (R05332, EC 2.3.1.157). Catalysed by bifunctional UDP-N-acetylglucosamine pyrophosphorylase / glucosamine-1-phosphate N-acetyltransferase: glmU (BR141012304_20447).
Step 4: N-Acetyl-alpha-D-glucosamine 1-phosphate => UDP-N-acetyl-alpha-D-glucosamine. UTP + N-Acetyl-alpha-D-glucosamine 1-phosphate <=> Diphosphate + UDP-N-acetyl-alpha-D-glucosamine (R00416, EC 2.7.7.23). Catalysed by bifunctional UDP-N-acetylglucosamine pyrophosphorylase / glucosamine-1-phosphate N-acetyltransferase: glmU.
Step 5: UDP-N-acetyl-alpha-D-glucosamine => UDP-N-acetyl-3-(1-carboxyvinyl)-D-glucosamine. Phosphoenolpyruvate + UDP-N-acetyl-alpha-D-glucosamine <=> UDP-N-acetyl-3-(1-carboxyvinyl)-D-glucosamine + Orthophosphate (R00660, EC 2.5.1.7). Catalysed by UDP-N-acetylglucosamine 1-carboxyvinyltransferase: murA (BR141012304_10287).
Step 6: UDP-N-acetyl-3-(1-carboxyvinyl)-D-glucosamine => UDP-N-acetylmuramate. UDP-N-acetylmuramate + NAD+ <=> UDP-N-acetyl-3-(1-carboxyvinyl)-D-glucosamine + NADH + H+ (R03191, EC 1.3.1.98). Catalysed by UDP-N-acetylmuramate dehydrogenase: murB (BR141012304_11283). Alternatively: UDP-N-acetylmuramate + NADP+ <=> UDP-N-acetyl-3-(1-carboxyvinyl)-D-glucosamine + NADPH + H+ (R03192, EC 1.3.1.98). Catalysed by UDP-N-acetylmuramate dehydrogenase: murB.

dTDP-L-Rha biosynthesis, Glc-1P => dTDP-L-Rha (module M00793, complete in this genome):
Step 1: D-Glucose 1-phosphate => dTDP-glucose. dTTP + D-Glucose 1-phosphate <=> Diphosphate + dTDP-glucose (R02328, EC 2.7.7.24). Catalysed by glucose-1-phosphate thymidylyltransferase: BR141012304_10046.
Step 2: dTDP-glucose => dTDP-4-oxo-6-deoxy-D-glucose. dTDP-glucose <=> dTDP-4-oxo-6-deoxy-D-glucose + H2O (R06513, EC 4.2.1.46). Catalysed by dTDP-glucose 4,6-dehydratase: BR141012304_10044.
Step 3: dTDP-4-oxo-6-deoxy-D-glucose <=> dTDP-4-dehydro-beta-L-rhamnose (R06514, EC 5.1.3.13). Catalysed by dTDP-4-dehydrorhamnose 3,5-epimerase: BR141012304_10045, rfbC (BR141012304_20274).
Step 4: dTDP-4-dehydro-beta-L-rhamnose => dTDP-L-rhamnose. dTDP-L-rhamnose + NADP+ <=> dTDP-4-dehydro-beta-L-rhamnose + NADPH + H+ (R02777, EC 1.1.1.133). Catalysed by dTDP-4-dehydrorhamnose reductase: BR141012304_10043.

UDP-Glc biosynthesis, Glc => UDP-Glc (module M00549, complete in this genome):
Step 1: alpha-D-Glucose => alpha-D-Glucose 6-phosphate. ATP + alpha-D-Glucose <=> ADP + alpha-D-Glucose 6-phosphate (R01786, EC 2.7.1.2). Catalysed by glucokinase: glk (BR141012304_20825).
Step 2: alpha-D-Glucose 6-phosphate => D-Glucose 1-phosphate. D-Glucose 1-phosphate <=> alpha-D-Glucose 6-phosphate (R00959, EC 5.4.2.2). Catalysed by phosphoglucomutase: pgm (BR141012304_10501).
Step 3: D-Glucose 1-phosphate => UDP-glucose. UTP + D-Glucose 1-phosphate <=> Diphosphate + UDP-glucose (R00289, EC 2.7.7.9). Catalysed by UTP--glucose-1-phosphate uridylyltransferase: galU (BR141012304_21112).

UDP-Xyl/L-Ara biosynthesis, UDP-Glc => UDP-Xyl => UDP-L-Ala (module M00997, complete in this genome):
Step 1: UDP-glucose => UDP-glucuronate. UDP-glucose + H2O + 2 NAD+ <=> UDP-glucuronate + 2 NADH + 2 H+ (R00286, EC 1.1.1.22). Catalysed by UDPglucose 6-dehydrogenase: ugd (BR141012304_20475).
Step 2: UDP-glucuronate => UDP-D-xylose. UDP-glucuronate <=> UDP-D-xylose + CO2 (R01384, EC 4.1.1.35). Catalysed by UDP-glucuronate decarboxylase: BR141012304_20472.
Step 3: UDP-D-xylose <=> UDP-L-arabinose. UDP-L-arabinose <=> UDP-D-xylose (R01473, EC 5.1.3.5). Catalysed by UDP-arabinose 4-epimerase: BR141012304_20473.

GDP-Man biosynthesis, Fru-6P => GDP-Man (module M01000, complete in this genome):
Step 1: D-Fructose 6-phosphate <=> D-Mannose 6-phosphate. D-Mannose 6-phosphate <=> D-Fructose 6-phosphate (R00772, EC 5.3.1.8). Catalysed by mannose-1-phosphate guanylyltransferase / mannose-6-phosphate isomerase: BR141012304_20201.
Step 2: D-Mannose 6-phosphate <=> D-Mannose 1-phosphate (R01818, EC 5.4.2.8). Catalysed by phosphomannomutase: BR141012304_20202.
Step 3: D-Mannose 1-phosphate => GDP-mannose. GTP + D-Mannose 1-phosphate <=> Diphosphate + GDP-mannose (R00885, EC 2.7.7.13). Catalysed by mannose-1-phosphate guanylyltransferase / mannose-6-phosphate isomerase: BR141012304_20201.

GDP-L-Fuc biosynthesis, GDP-Man => GDP-L-Fuc (module M01016, complete in this genome):
Step 1: GDP-mannose => GDP-4-dehydro-6-deoxy-D-mannose. GDP-mannose <=> GDP-4-dehydro-6-deoxy-D-mannose + H2O (R00888, EC 4.2.1.47). Catalysed by GDPmannose 4,6-dehydratase: BR141012304_20255.
Step 2: GDP-4-dehydro-6-deoxy-D-mannose => GDP-L-fucose. GDP-L-fucose + NADP+ <=> GDP-4-dehydro-6-deoxy-D-mannose + NADPH + H+ (R05692, EC 1.1.1.271). Catalysed by GDP-L-fucose synthase: BR141012304_20254.

CMP-KDO biosynthesis, ribulose-5P => CMP-KDO (module M00063, partly present):
Step 1: D-Ribulose 5-phosphate => D-Arabinose 5-phosphate. D-Arabinose 5-phosphate <=> D-Ribulose 5-phosphate (R01530, EC 5.3.1.13). Catalysed by arabinose-5-phosphate isomerase: BR141012304_21114.
Step 2: D-Arabinose 5-phosphate => 3-Deoxy-D-manno-octulosonate 8-phosphate. 3-Deoxy-D-manno-octulosonate 8-phosphate + Orthophosphate <=> Phosphoenolpyruvate + D-Arabinose 5-phosphate + H2O (R03254, EC 2.5.1.55). Catalysed by 2-dehydro-3-deoxyphosphooctonate aldolase (KDO 8-P synthase): kdsA (BR141012304_11552).
Step 3: 3-Deoxy-D-manno-octulosonate 8-phosphate => 3-Deoxy-D-manno-octulosonate. Reaction R03350. No gene is listed for this step.
Step 4: 3-Deoxy-D-manno-octulosonate => CMP-3-deoxy-D-manno-octulosonate. CTP + 3-Deoxy-D-manno-octulosonate <=> Diphosphate + CMP-3-deoxy-D-manno-octulosonate (R03351, EC 2.7.7.38). Catalysed by 3-deoxy-manno-octulosonate cytidylyltransferase (CMP-KDO synthetase): kdsB (BR141012304_10522).

UDP-MurNAc biosynthesis, anhMurNAc => UDP-MurNAc (module M00996, partly present):
Step 1: 1,6-Anhydro-N-acetyl-beta-muramate => N-Acetylmuramic acid 6-phosphate. ATP + 1,6-Anhydro-N-acetyl-beta-muramate + H2O <=> ADP + N-Acetylmuramic acid 6-phosphate (R12755, EC 2.7.1.170). Catalysed by anhydro-N-acetylmuramic acid kinase: anmK (BR141012304_11738).
Step 2: N-Acetylmuramic acid 6-phosphate => N-Acetylmuramate. Reaction R11785. No gene is listed for this step.
Step 3: N-Acetylmuramate => N-Acetylmuramic acid alpha-1-phosphate. N-Acetylmuramate + ATP <=> N-Acetylmuramic acid alpha-1-phosphate + ADP (R11024, EC 2.7.1.221). Catalysed by N-acetylmuramate 1-kinase: BR141012304_10640.
Step 4: N-Acetylmuramic acid alpha-1-phosphate => UDP-N-acetylmuramate. N-Acetylmuramic acid alpha-1-phosphate + UTP <=> UDP-N-acetylmuramate + Diphosphate (R11025, EC 2.7.7.99). Catalysed by N-acetyl-alpha-D-muramate 1-phosphate uridylyltransferase: BR141012304_10639.

Further reactions:
  D-Glucose 1-phosphate => CDP-glucose. CTP + D-Glucose 1-phosphate <=> Diphosphate + CDP-glucose (R00956, EC 2.7.7.33). Catalysed by glucose-1-phosphate cytidylyltransferase: BR141012304_20276.
  UDP-2-acetamido-2-deoxy-alpha-D-ribo-hex-3-uluronate => UDP-2-acetamido-3-amino-2,3-dideoxy-alpha-D-glucuronate. UDP-2-acetamido-2-deoxy-alpha-D-ribo-hex-3-uluronate + L-Glutamate <=> UDP-2-acetamido-3-amino-2,3-dideoxy-alpha-D-glucuronate + 2-Oxoglutarate (R10141, EC 2.6.1.98). Catalysed by UDP-2-acetamido-2-deoxy-ribo-hexuluronate aminotransferase: BR141012304_11121.
  UDP-glucose <=> UDP-alpha-D-galactose (R00291, EC 5.1.3.2). Catalysed by UDP-glucose 4-epimerase: BR141012304_10357, BR141012304_11670.
  alpha-D-Glucose 6-phosphate <=> D-Fructose 6-phosphate (R13199, EC 5.3.1.9). Catalysed by glucose-6-phosphate isomerase: pgi (BR141012304_10258).
  N-Acetyl-D-glucosamine => N-Acetyl-alpha-D-glucosamine 1-phosphate. N-Acetyl-D-glucosamine + ATP <=> N-Acetyl-alpha-D-glucosamine 1-phosphate + ADP (R08968, EC 2.7.1.162, 2.7.1.-). Catalysed by N-acetylmuramate 1-kinase: BR141012304_10640.
  D-Fructose => D-Fructose 6-phosphate. ATP + D-Fructose <=> ADP + D-Fructose 6-phosphate (R00760, EC 2.7.1.4). Catalysed by fructokinase: BR141012304_10445.

Modules complete in this genome:
  UDP-Glc biosynthesis, Glc => UDP-Glc (M00549)
  dTDP-L-Rha biosynthesis, Glc-1P => dTDP-L-Rha (M00793)
  UDP-GlcNAc biosynthesis, prokaryotes, Fru-6P => UDP-GlcNAc (M00909)
  UDP-MurNAc biosynthesis, Fru-6P => UDP-MurNAc (M00995)
  GDP-L-Fuc biosynthesis, GDP-Man => GDP-L-Fuc (M01016)
  UDP-Xyl/L-Ara biosynthesis, UDP-Glc => UDP-Xyl => UDP-L-Ala (M00997)
  GDP-Man biosynthesis, Fru-6P => GDP-Man (M01000)
